One subsystem of yl_perox_manipulated (erik40021/Modeling_iGEM), a genome-scale metabolic model of an organism or community that the file does not name: 15 reactions.

1. adenosylmethionine 8 amino 7 oxononanoate transaminase, EC 2.6.1.62
   8 Amino 7 oxononanoate + S Adenosyl L methionine <=> S Adenosyl 4 methylthio 2 oxobutanoate + 7 8 Diaminononanoate  (cytoplasm)

2. dethiobiotin synthase
   ATP + CO2 + 7 8 Diaminononanoate <=> 3 H + Phosphate + ADP + Dethiobiotin  (cytoplasm)

3. biotin synthase, EC 2.8.1.6
   Dethiobiotin + Sulfur <=> 2 H + Biotin  (cytoplasm)

4. aspartate 1 decarboxylase, EC 4.1.1.11, 4.1.1.15
   H + L_Aspartate => CO2 + beta_Alanine  (cytoplasm)

5. pantothenate synthase, EC 6.3.2.1
   ATP + beta_Alanine + R Pantoate => H + AMP + Diphosphate + R Pantothenate  (cytoplasm)

6. pantothenate kinase, EC 2.7.1.33
   ATP + R Pantothenate => H + ADP + D 4 Phosphopantothenate  (cytoplasm)

7. phosphopantothenate cysteine ligase, EC 6.3.2.5
   L_Cysteine + CTP + D 4 Phosphopantothenate => H + Diphosphate + CMP + N R 4 Phosphopantothenoyl L cysteine  (cytoplasm)

8. phosphopantothenoylcysteine decarboxylase, EC 4.1.1.36
   H + N R 4 Phosphopantothenoyl L cysteine => CO2 + Pantetheine 4 phosphate  (cytoplasm)

9. pantetheine phosphate adenylyltransferase, EC 2.7.7.3
   H + ATP + Pantetheine 4 phosphate => Diphosphate + Dephospho_CoA  (cytoplasm)

10. dephospho CoA kinase, EC 2.7.1.24
   ATP + Dephospho_CoA => H + ADP + Coenzyme_A  (cytoplasm)

11. 2 dehydropantoate 2 reductase mitochondrial, EC 1.1.1.169
   2_Dehydropantoate + H + Nicotinamide adenine dinucleotide phosphate reduced => NADP+ + R Pantoate  (mitochondrion)

12. 3 methyl 2 oxobutanoate hydroxymethyltransferase, EC 2.1.2.11
   H2O + 5 10 Methylenetetrahydrofolate + 3 Methyl 2 oxobutanoate => 2_Dehydropantoate + 5 6 7 8 Tetrahydrofolate  (cytoplasm)

13. 2 dehydropantoate 2 reductase, EC 1.1.1.169
   H + Nicotinamide adenine dinucleotide phosphate reduced + 2_Dehydropantoate => NADP+ + R Pantoate  (cytoplasm)

14. panthetheine phosphate adenylyltransferase, EC 2.7.7.3
   H + ATP + Pantetheine 4 phosphate => Diphosphate + Dephospho_CoA  (mitochondrion)

15. dephospho CoA kinase mitochondrial, EC 2.7.1.24
   ATP + Dephospho_CoA => H + Coenzyme_A + ADP  (mitochondrion)

Subsystem: Pantothenate and CoA Biosynthesis